Streptomycin biosynthesis in an organism or community that the file does not name
Subsystem of AAA044D11 (celawson87/reverseEcology), a genome-scale metabolic model of an organism or community that the file does not name. It holds 3 reactions and 5 genes.
The model file names no subsystems; reactions are grouped by the subsystem or pathway that their identifiers have in BiGG, VMH, KEGG or MetaCyc, so a group may be only a fragment of its pathway.

reaction | equation | compartment | EC | gene rule | PMID
1D-myo-Inositol 3-phosphate phosphahydrolase | H2O + Inositol 3-phosphate => H+ + Phosphate + L-Inositol | cytosol | 3.1.3.25 | AAA044D11_CDS_1725 | -
myo-Inositol:NAD+ 2-oxidoreductase | L-Inositol + NAD <=> H+ + 2-Inosose + NADH | cytosol | 1.1.1.18 | AAA044D11_CDS_842 or AAA044D11_CDS_1619 or AAA044D11_CDS_1620 | -
dTDPglucose 4,6-hydro-lyase | dTDPglucose => H2O + dTDP-4-oxo-6-deoxy-D-glucose | cytosol | 4.2.1.46 | AAA044D11_CDS_1945 | -

Genes: AAA044D11_CDS_1725, AAA044D11_CDS_842, AAA044D11_CDS_1619, AAA044D11_CDS_1620, AAA044D11_CDS_1945